A KEGG organism pathway
Organism: Streptomyces parvulus (Prokaryotes > Bacteria > Actinomycetota > Streptomyces) (part 1 of 9)
Genes are placed on KEGG's reference pathway by orthology. The organism may not use every step.

## Reaction sequence 1 (genes listed for only part of it)
(1) Palmitoyl-CoA <=> trans-Hexadec-2-enoyl-CoA. Palmitoyl-CoA + FAD <=> trans-Hexadec-2-enoyl-CoA + FADH2 (R01279, EC 1.3.8.7, 1.3.8.8). Catalysed by acyl-CoA dehydrogenase: Spa2297_06605, Spa2297_25150, Spa2297_31595, Spa2297_32405; long-chain-acyl-CoA dehydrogenase: Spa2297_11745.
(2) trans-Hexadec-2-enoyl-CoA <=> (S)-3-Hydroxyhexadecanoyl-CoA. (S)-3-Hydroxyhexadecanoyl-CoA <=> trans-Hexadec-2-enoyl-CoA + H2O (R04738, EC 4.2.1.17). Catalysed by enoyl-CoA hydratase: Spa2297_23070; 3-hydroxyacyl-CoA dehydrogenase / enoyl-CoA hydratase / 3-hydroxybutyryl-CoA epimerase: Spa2297_28030.
(3) (S)-3-Hydroxyhexadecanoyl-CoA <=> 3-Oxopalmitoyl-CoA. (S)-3-Hydroxyhexadecanoyl-CoA + NAD+ <=> 3-Oxopalmitoyl-CoA + NADH + H+ (R04737, EC 1.1.1.35). Catalysed by 3-hydroxyacyl-CoA dehydrogenase / enoyl-CoA hydratase / 3-hydroxybutyryl-CoA epimerase: Spa2297_28030.
(4) 3-Oxopalmitoyl-CoA <=> Tetradecanoyl-CoA + Acetyl-CoA. Tetradecanoyl-CoA + Acetyl-CoA <=> CoA + 3-Oxopalmitoyl-CoA (R03991, EC 2.3.1.16). Catalysed by acetyl-CoA acyltransferase: Spa2297_04865, Spa2297_25335.
(5) Tetradecanoyl-CoA <=> trans-Tetradec-2-enoyl-CoA. Tetradecanoyl-CoA + FAD <=> trans-Tetradec-2-enoyl-CoA + FADH2 (R03990, EC 1.3.8.7, 1.3.8.8). Catalysed by acyl-CoA dehydrogenase: Spa2297_06605, Spa2297_25150, Spa2297_31595, Spa2297_32405; long-chain-acyl-CoA dehydrogenase: Spa2297_11745.
(6) trans-Tetradec-2-enoyl-CoA <=> (S)-3-Hydroxytetradecanoyl-CoA. (S)-3-Hydroxytetradecanoyl-CoA <=> trans-Tetradec-2-enoyl-CoA + H2O (R04740, EC 4.2.1.17). Catalysed by enoyl-CoA hydratase: Spa2297_23070; 3-hydroxyacyl-CoA dehydrogenase / enoyl-CoA hydratase / 3-hydroxybutyryl-CoA epimerase: Spa2297_28030.
(7) (S)-3-Hydroxytetradecanoyl-CoA <=> 3-Oxotetradecanoyl-CoA. (S)-3-Hydroxytetradecanoyl-CoA + NAD+ <=> 3-Oxotetradecanoyl-CoA + NADH (R04739, EC 1.1.1.35). Catalysed by 3-hydroxyacyl-CoA dehydrogenase / enoyl-CoA hydratase / 3-hydroxybutyryl-CoA epimerase: Spa2297_28030.
(8) 3-Oxotetradecanoyl-CoA <=> Lauroyl-CoA + Acetyl-CoA. Lauroyl-CoA + Acetyl-CoA <=> CoA + 3-Oxotetradecanoyl-CoA (R03858, EC 2.3.1.16). Catalysed by acetyl-CoA acyltransferase: Spa2297_04865, Spa2297_25335.
(9) Lauroyl-CoA <=> 2-trans-Dodecenoyl-CoA. Lauroyl-CoA + FAD <=> 2-trans-Dodecenoyl-CoA + FADH2 (R03857, EC 1.3.8.7, 1.3.8.8). Catalysed by acyl-CoA dehydrogenase: Spa2297_06605, Spa2297_25150, Spa2297_31595, Spa2297_32405; long-chain-acyl-CoA dehydrogenase: Spa2297_11745.
(10) 2-trans-Dodecenoyl-CoA <=> (S)-3-Hydroxydodecanoyl-CoA. (S)-3-Hydroxydodecanoyl-CoA <=> 2-trans-Dodecenoyl-CoA + H2O (R04170, EC 4.2.1.17). Catalysed by enoyl-CoA hydratase: Spa2297_23070; 3-hydroxyacyl-CoA dehydrogenase / enoyl-CoA hydratase / 3-hydroxybutyryl-CoA epimerase: Spa2297_28030.
(11) (S)-3-Hydroxydodecanoyl-CoA <=> 3-Oxododecanoyl-CoA. (S)-3-Hydroxydodecanoyl-CoA + NAD+ <=> 3-Oxododecanoyl-CoA + NADH + H+ (R04741, EC 1.1.1.35). Catalysed by 3-hydroxyacyl-CoA dehydrogenase / enoyl-CoA hydratase / 3-hydroxybutyryl-CoA epimerase: Spa2297_28030.
(12) 3-Oxododecanoyl-CoA <=> Decanoyl-CoA + Acetyl-CoA. Decanoyl-CoA + Acetyl-CoA <=> CoA + 3-Oxododecanoyl-CoA (R04742, EC 2.3.1.16). Catalysed by acetyl-CoA acyltransferase: Spa2297_04865, Spa2297_25335.
(13) Decanoyl-CoA <=> trans-Dec-2-enoyl-CoA. Decanoyl-CoA + FAD <=> trans-Dec-2-enoyl-CoA + FADH2 (R04754, EC 1.3.8.7, 1.3.8.8). Catalysed by acyl-CoA dehydrogenase: Spa2297_06605, Spa2297_25150, Spa2297_31595, Spa2297_32405; long-chain-acyl-CoA dehydrogenase: Spa2297_11745.
(14) trans-Dec-2-enoyl-CoA <=> (S)-Hydroxydecanoyl-CoA. (S)-Hydroxydecanoyl-CoA <=> trans-Dec-2-enoyl-CoA + H2O (R04744, EC 4.2.1.17). Catalysed by enoyl-CoA hydratase: Spa2297_23070; 3-hydroxyacyl-CoA dehydrogenase / enoyl-CoA hydratase / 3-hydroxybutyryl-CoA epimerase: Spa2297_28030.
(15) (S)-Hydroxydecanoyl-CoA <=> 3-Oxodecanoyl-CoA. Reaction R04743. No gene is listed for this step.
(16) 3-Oxodecanoyl-CoA <=> Octanoyl-CoA + Acetyl-CoA. Octanoyl-CoA + Acetyl-CoA <=> CoA + 3-Oxodecanoyl-CoA (R03778, EC 2.3.1.16). Catalysed by acetyl-CoA acyltransferase: Spa2297_04865, Spa2297_25335.
(17) Octanoyl-CoA <=> trans-Oct-2-enoyl-CoA. Octanoyl-CoA + FAD <=> trans-Oct-2-enoyl-CoA + FADH2 (R03777, EC 1.3.8.7, 1.3.8.8). Catalysed by acyl-CoA dehydrogenase: Spa2297_06605, Spa2297_25150, Spa2297_31595, Spa2297_32405; long-chain-acyl-CoA dehydrogenase: Spa2297_11745.
(18) trans-Oct-2-enoyl-CoA <=> (S)-3-Hydroxyoctanoyl-CoA. (S)-3-Hydroxyoctanoyl-CoA <=> trans-Oct-2-enoyl-CoA + H2O (R04746, EC 4.2.1.17). Catalysed by enoyl-CoA hydratase: Spa2297_23070; 3-hydroxyacyl-CoA dehydrogenase / enoyl-CoA hydratase / 3-hydroxybutyryl-CoA epimerase: Spa2297_28030.
(19) (S)-3-Hydroxyoctanoyl-CoA <=> 3-Oxooctanoyl-CoA. (S)-3-Hydroxyoctanoyl-CoA + NAD+ <=> 3-Oxooctanoyl-CoA + NADH + H+ (R04745, EC 1.1.1.35). Catalysed by 3-hydroxyacyl-CoA dehydrogenase / enoyl-CoA hydratase / 3-hydroxybutyryl-CoA epimerase: Spa2297_28030.
(20) 3-Oxooctanoyl-CoA <=> Hexanoyl-CoA + Acetyl-CoA. Hexanoyl-CoA + Acetyl-CoA <=> CoA + 3-Oxooctanoyl-CoA (R04747, EC 2.3.1.16). Catalysed by acetyl-CoA acyltransferase: Spa2297_04865, Spa2297_25335.
(21) Hexanoyl-CoA <=> trans-Hex-2-enoyl-CoA. Hexanoyl-CoA + FAD <=> trans-Hex-2-enoyl-CoA + FADH2 (R04751, EC 1.3.8.7, 1.3.8.8). Catalysed by acyl-CoA dehydrogenase: Spa2297_06605, Spa2297_25150, Spa2297_31595, Spa2297_32405; long-chain-acyl-CoA dehydrogenase: Spa2297_11745.
(22) trans-Hex-2-enoyl-CoA <=> (S)-Hydroxyhexanoyl-CoA. (S)-Hydroxyhexanoyl-CoA <=> trans-Hex-2-enoyl-CoA + H2O (R04749, EC 4.2.1.17). Catalysed by enoyl-CoA hydratase: Spa2297_23070; 3-hydroxyacyl-CoA dehydrogenase / enoyl-CoA hydratase / 3-hydroxybutyryl-CoA epimerase: Spa2297_28030.
(23) (S)-Hydroxyhexanoyl-CoA <=> 3-Oxohexanoyl-CoA. (S)-Hydroxyhexanoyl-CoA + NAD+ <=> 3-Oxohexanoyl-CoA + NADH + H+ (R04748, EC 1.1.1.35). Catalysed by 3-hydroxyacyl-CoA dehydrogenase / enoyl-CoA hydratase / 3-hydroxybutyryl-CoA epimerase: Spa2297_28030.
(24) 3-Oxohexanoyl-CoA <=> Butanoyl-CoA + Acetyl-CoA. Acetyl-CoA + Butanoyl-CoA <=> CoA + 3-Oxohexanoyl-CoA (R01177, EC 2.3.1.16, 2.3.1.9). Catalysed by acetyl-CoA C-acetyltransferase: Spa2297_13370, Spa2297_18895, Spa2297_22820, Spa2297_28025; acetyl-CoA acyltransferase: Spa2297_04865, Spa2297_25335.
(25) Butanoyl-CoA <=> Crotonoyl-CoA. Butanoyl-CoA + FAD <=> FADH2 + Crotonoyl-CoA (R01175, EC 1.3.8.7). Catalysed by acyl-CoA dehydrogenase: Spa2297_06605, Spa2297_25150, Spa2297_31595, Spa2297_32405.
(26) Crotonoyl-CoA <=> (S)-3-Hydroxybutanoyl-CoA. (S)-3-Hydroxybutanoyl-CoA <=> Crotonoyl-CoA + H2O (R03026, EC 4.2.1.17). Catalysed by enoyl-CoA hydratase: Spa2297_23070; 3-hydroxyacyl-CoA dehydrogenase / enoyl-CoA hydratase / 3-hydroxybutyryl-CoA epimerase: Spa2297_28030.
(27) (S)-3-Hydroxybutanoyl-CoA <=> Acetoacetyl-CoA. (S)-3-Hydroxybutanoyl-CoA + NAD+ <=> Acetoacetyl-CoA + NADH + H+ (R01975, EC 1.1.1.35). Catalysed by 3-hydroxyacyl-CoA dehydrogenase / enoyl-CoA hydratase / 3-hydroxybutyryl-CoA epimerase: Spa2297_28030.
(28) Acetoacetyl-CoA <=> Acetyl-CoA. 2 Acetyl-CoA <=> CoA + Acetoacetyl-CoA (R00238, EC 2.3.1.16, 2.3.1.9). Catalysed by acetyl-CoA C-acetyltransferase: Spa2297_13370, Spa2297_18895, Spa2297_22820, Spa2297_28025; acetyl-CoA acyltransferase: Spa2297_04865, Spa2297_25335.

## Reaction sequence 2
(1) Acetyl-CoA + Oxaloacetate <=> Citrate. Citrate + CoA <=> Acetyl-CoA + H2O + Oxaloacetate (R00351, EC 2.3.3.1). Catalysed by citrate synthase: Spa2297_11565, Spa2297_14470, Spa2297_24710, Spa2297_24715.
(2) Citrate <=> Isocitrate. Citrate <=> cis-Aconitate + H2O (R01325, EC 4.2.1.3). Catalysed by aconitate hydratase: Spa2297_25225. Then: Isocitrate <=> cis-Aconitate + H2O (R01900, EC 4.2.1.3). Catalysed by aconitate hydratase: Spa2297_25225. Alternatively: Citrate <=> Isocitrate (R01324, EC 4.2.1.3). Catalysed by aconitate hydratase: Spa2297_25225.
(3) Isocitrate <=> 2-Oxoglutarate. Isocitrate + NADP+ <=> Oxalosuccinate + NADPH + H+ (R01899, EC 1.1.1.42). Catalysed by isocitrate dehydrogenase: Spa2297_28605. Then: Oxalosuccinate <=> 2-Oxoglutarate + CO2 (R00268, EC 1.1.1.42). Catalysed by isocitrate dehydrogenase: Spa2297_28605. Alternatively: Isocitrate + NADP+ <=> 2-Oxoglutarate + CO2 + NADPH + H+ (R00267, EC 1.1.1.42). Catalysed by isocitrate dehydrogenase: Spa2297_28605.
(4) 2-Oxoglutarate + Enzyme N6-(lipoyl)lysine => [Dihydrolipoyllysine-residue succinyltransferase] S-succinyldihydrolipoyllysine. 2-Oxoglutarate + Thiamin diphosphate <=> 3-Carboxy-1-hydroxypropyl-ThPP + CO2 (R00621, EC 1.2.4.2). Catalysed by multifunctional 2-oxoglutarate metabolism enzyme: kgd (Spa2297_22305). Then: 3-Carboxy-1-hydroxypropyl-ThPP + Enzyme N6-(lipoyl)lysine <=> [Dihydrolipoyllysine-residue succinyltransferase] S-succinyldihydrolipoyllysine + Thiamin diphosphate (R03316, EC 1.2.4.2). Catalysed by multifunctional 2-oxoglutarate metabolism enzyme: kgd. Alternatively: 2-Oxoglutarate + Enzyme N6-(lipoyl)lysine <=> [Dihydrolipoyllysine-residue succinyltransferase] S-succinyldihydrolipoyllysine + CO2 (R01700, EC 1.2.4.2). Catalysed by multifunctional 2-oxoglutarate metabolism enzyme: kgd.
(5) [Dihydrolipoyllysine-residue succinyltransferase] S-succinyldihydrolipoyllysine => Succinyl-CoA + Enzyme N6-(dihydrolipoyl)lysine. Succinyl-CoA + Enzyme N6-(dihydrolipoyl)lysine <=> CoA + [Dihydrolipoyllysine-residue succinyltransferase] S-succinyldihydrolipoyllysine (R02570, EC 2.3.1.61). Catalysed by multifunctional 2-oxoglutarate metabolism enzyme: kgd.
(6) Enzyme N6-(dihydrolipoyl)lysine <=> Enzyme N6-(lipoyl)lysine. Enzyme N6-(dihydrolipoyl)lysine + NAD+ <=> Enzyme N6-(lipoyl)lysine + NADH + H+ (R07618, EC 1.8.1.4). Catalysed by dihydrolipoyl dehydrogenase: Spa2297_09010.
Alternative to steps 4-5: 2-Oxoglutarate <=> Succinyl-CoA. 2 Reduced ferredoxin + Succinyl-CoA + CO2 + 2 H+ <=> 2 Oxidized ferredoxin + 2-Oxoglutarate + CoA (R01197, EC 1.2.7.11, 1.2.7.3). Catalysed by 2-oxoglutarate/2-oxoacid ferredoxin oxidoreductase subunit alpha: Spa2297_19425; 2-oxoglutarate/2-oxoacid ferredoxin oxidoreductase subunit beta: Spa2297_19420.
(7) Succinyl-CoA <=> Succinate. ATP + Succinate + CoA <=> ADP + Orthophosphate + Succinyl-CoA (R00405, EC 6.2.1.5). Catalysed by succinyl-CoA synthetase alpha subunit: Spa2297_20300, Spa2297_27435; succinyl-CoA synthetase beta subunit: Spa2297_20295, Spa2297_27430.
(8) Succinate <=> Fumarate. Quinone + Succinate <=> Hydroquinone + Fumarate (R02164, EC 1.3.5.1). Catalysed by succinate dehydrogenase flavoprotein subunit: Spa2297_20520, Spa2297_21535, sdhA (Spa2297_29015); succinate dehydrogenase iron-sulfur subunit: Spa2297_20515, Spa2297_21530, Spa2297_29020; succinate dehydrogenase cytochrome b subunit: Spa2297_20530, Spa2297_29010; succinate dehydrogenase membrane anchor subunit: Spa2297_20525.
(9) Fumarate <=> (S)-Malate. (S)-Malate <=> Fumarate + H2O (R01082, EC 4.2.1.2). Catalysed by fumarate hydratase, class I: Spa2297_21355; fumarate hydratase, class II: aspA (Spa2297_21350).
(10) (S)-Malate <=> Oxaloacetate. (S)-Malate + NAD+ <=> Oxaloacetate + NADH + H+ (R00342, EC 1.1.1.37). Catalysed by malate dehydrogenase: Spa2297_20360.

## Reaction sequence 3
(1) beta-D-Glucose 6-phosphate <=> D-Glucono-1,5-lactone 6-phosphate. beta-D-Glucose 6-phosphate + NADP+ <=> D-Glucono-1,5-lactone 6-phosphate + NADPH + H+ (R02736, EC 1.1.1.363, 1.1.1.49). Catalysed by glucose-6-phosphate 1-dehydrogenase: Spa2297_07810, Spa2297_27695. Alternatively: beta-D-Glucose 6-phosphate + NAD+ <=> D-Glucono-1,5-lactone 6-phosphate + NADH + H+ (R10907, EC 1.1.1.363). Catalysed by glucose-6-phosphate 1-dehydrogenase: Spa2297_07810, Spa2297_27695.
(2) D-Glucono-1,5-lactone 6-phosphate <=> 6-Phospho-D-gluconate. D-Glucono-1,5-lactone 6-phosphate + H2O <=> 6-Phospho-D-gluconate (R02035, EC 3.1.1.31). Catalysed by 6-phosphogluconolactonase: Spa2297_07820; 6-phosphogluconolactonase: Spa2297_29715.
(3) 6-Phospho-D-gluconate <=> D-Ribulose 5-phosphate. 6-Phospho-D-gluconate + NADP+ <=> D-Ribulose 5-phosphate + CO2 + NADPH + H+ (R01528, EC 1.1.1.44). Catalysed by 6-phosphogluconate dehydrogenase: Spa2297_16580, Spa2297_27680, Spa2297_28820, Spa2297_33575. Alternatively: 6-Phospho-D-gluconate + NAD+ <=> D-Ribulose 5-phosphate + CO2 + NADH + H+ (R10221, EC 1.1.1.343). Catalysed by 6-phosphogluconate dehydrogenase: Spa2297_16580, Spa2297_27680, Spa2297_28820, Spa2297_33575.
(4) D-Ribulose 5-phosphate <=> D-Xylulose 5-phosphate (R01529, EC 5.1.3.1). Catalysed by ribulose-phosphate 3-epimerase: Spa2297_05525.
(5) From the product of step 3: D-Ribulose 5-phosphate <=> D-Ribose 5-phosphate. D-Ribose 5-phosphate <=> D-Ribulose 5-phosphate (R01056, EC 5.3.1.6). Catalysed by ribose 5-phosphate isomerase B: Spa2297_11125.
(6) D-Ribose 5-phosphate + D-Xylulose 5-phosphate <=> Sedoheptulose 7-phosphate + D-Glyceraldehyde 3-phosphate. Sedoheptulose 7-phosphate + D-Glyceraldehyde 3-phosphate <=> D-Ribose 5-phosphate + D-Xylulose 5-phosphate (R01641, EC 2.2.1.1). Catalysed by transketolase: Spa2297_07800, Spa2297_27045, Spa2297_27705, Spa2297_32305, Spa2297_32310.
(7) Sedoheptulose 7-phosphate + D-Glyceraldehyde 3-phosphate <=> D-Erythrose 4-phosphate + D-Fructose 6-phosphate (R08575, EC 2.2.1.2). Catalysed by transaldolase: Spa2297_07805, Spa2297_27700.
(8) D-Erythrose 4-phosphate + D-Xylulose 5-phosphate <=> D-Fructose 6-phosphate + D-Glyceraldehyde 3-phosphate. D-Fructose 6-phosphate + D-Glyceraldehyde 3-phosphate <=> D-Erythrose 4-phosphate + D-Xylulose 5-phosphate (R01067, EC 2.2.1.1). Catalysed by transketolase: Spa2297_07800, Spa2297_27045, Spa2297_27705, Spa2297_32305, Spa2297_32310.
(9) D-Fructose 6-phosphate <=> alpha-D-Glucose 6-phosphate. alpha-D-Glucose 6-phosphate <=> D-Fructose 6-phosphate (R13199, EC 5.3.1.9). Catalysed by glucose-6-phosphate isomerase: Spa2297_07825, Spa2297_27685.
(10) alpha-D-Glucose 6-phosphate <=> beta-D-Glucose 6-phosphate (R02739, EC 5.3.1.9). Catalysed by glucose-6-phosphate isomerase: Spa2297_07825, Spa2297_27685.

## Reaction sequence 4
(1) Pyruvate <=> (S)-2-Acetolactate. (S)-2-Acetolactate + CO2 <=> 2 Pyruvate (R00226, EC 2.2.1.6). Catalysed by acetolactate synthase I/II/III large subunit: Spa2297_11710, Spa2297_11955, Spa2297_23325; acetolactate synthase I/III small subunit: Spa2297_23330.
(2) (S)-2-Acetolactate <=> 3-Hydroxy-3-methyl-2-oxobutanoic acid (R05071, EC 1.1.1.86). Catalysed by ketol-acid reductoisomerase: Spa2297_23335.
(3) 3-Hydroxy-3-methyl-2-oxobutanoic acid => (R)-2,3-Dihydroxy-3-methylbutanoate. (R)-2,3-Dihydroxy-3-methylbutanoate + NADP+ <=> 3-Hydroxy-3-methyl-2-oxobutanoic acid + NADPH + H+ (R04440, EC 1.1.1.86). Catalysed by ketol-acid reductoisomerase: Spa2297_23335.
Alternative to steps 2-3: (S)-2-Acetolactate => (R)-2,3-Dihydroxy-3-methylbutanoate. (R)-2,3-Dihydroxy-3-methylbutanoate + NADP+ <=> (S)-2-Acetolactate + NADPH + H+ (R04439, EC 1.1.1.86). Catalysed by ketol-acid reductoisomerase: Spa2297_23335.
(4) (R)-2,3-Dihydroxy-3-methylbutanoate <=> 3-Methyl-2-oxobutanoic acid. (R)-2,3-Dihydroxy-3-methylbutanoate <=> 3-Methyl-2-oxobutanoic acid + H2O (R04441, EC 4.2.1.9). Catalysed by dihydroxy-acid dehydratase: Spa2297_18455.
(5) 3-Methyl-2-oxobutanoic acid <=> L-Valine. L-Valine + 2-Oxoglutarate <=> 3-Methyl-2-oxobutanoic acid + L-Glutamate (R01214, EC 2.6.1.42). Catalysed by branched-chain amino acid aminotransferase: Spa2297_05885, Spa2297_23375.
(6) New starting compound: 2-Oxobutanoate <=> (S)-2-Aceto-2-hydroxybutanoate. Pyruvate + 2-Oxobutanoate <=> (S)-2-Aceto-2-hydroxybutanoate + CO2 (R08648, EC 2.2.1.6). Catalysed by acetolactate synthase I/II/III large subunit: Spa2297_11710, Spa2297_11955, Spa2297_23325; acetolactate synthase I/III small subunit: Spa2297_23330.
(7) (S)-2-Aceto-2-hydroxybutanoate <=> (R)-3-Hydroxy-3-methyl-2-oxopentanoate (R05069, EC 1.1.1.86). Catalysed by ketol-acid reductoisomerase: Spa2297_23335.
(8) (R)-3-Hydroxy-3-methyl-2-oxopentanoate => (R)-2,3-Dihydroxy-3-methylpentanoate. (R)-2,3-Dihydroxy-3-methylpentanoate + NADP+ <=> (R)-3-Hydroxy-3-methyl-2-oxopentanoate + NADPH + H+ (R05068, EC 1.1.1.86). Catalysed by ketol-acid reductoisomerase: Spa2297_23335.
(9) (R)-2,3-Dihydroxy-3-methylpentanoate <=> (S)-3-Methyl-2-oxopentanoic acid. (R)-2,3-Dihydroxy-3-methylpentanoate <=> (S)-3-Methyl-2-oxopentanoic acid + H2O (R05070, EC 4.2.1.9). Catalysed by dihydroxy-acid dehydratase: Spa2297_18455.
(10) (S)-3-Methyl-2-oxopentanoic acid <=> L-Isoleucine. L-Isoleucine + 2-Oxoglutarate <=> (S)-3-Methyl-2-oxopentanoic acid + L-Glutamate (R02199, EC 2.6.1.42). Catalysed by branched-chain amino acid aminotransferase: Spa2297_05885, Spa2297_23375.

## Reaction sequence 5
(1) 5-Phospho-alpha-D-ribose 1-diphosphate + L-Glutamine <=> 5-Phosphoribosylamine. 5-Phosphoribosylamine + Diphosphate + L-Glutamate <=> L-Glutamine + 5-Phospho-alpha-D-ribose 1-diphosphate + H2O (R01072, EC 2.4.2.14). Catalysed by amidophosphoribosyltransferase: Spa2297_15765.
(2) 5-Phosphoribosylamine <=> 5'-Phosphoribosylglycinamide. ATP + 5-Phosphoribosylamine + Glycine <=> ADP + Orthophosphate + 5'-Phosphoribosylglycinamide (R04144, EC 6.3.4.13). Catalysed by phosphoribosylamine---glycine ligase: Spa2297_15860.
(3) 5'-Phosphoribosylglycinamide <=> 5'-Phosphoribosyl-N-formylglycinamide. 10-Formyltetrahydrofolate + 5'-Phosphoribosylglycinamide <=> Tetrahydrofolate + 5'-Phosphoribosyl-N-formylglycinamide (R04325, EC 2.1.2.2). Catalysed by phosphoribosylglycinamide formyltransferase 1: Spa2297_20320.
(4) 5'-Phosphoribosyl-N-formylglycinamide <=> 2-(Formamido)-N1-(5'-phosphoribosyl)acetamidine. ATP + 5'-Phosphoribosyl-N-formylglycinamide + L-Glutamine + H2O <=> ADP + Orthophosphate + 2-(Formamido)-N1-(5'-phosphoribosyl)acetamidine + L-Glutamate (R04463, EC 6.3.5.3). Catalysed by phosphoribosylformylglycinamidine synthase subunit PurS: Spa2297_15800; phosphoribosylformylglycinamidine synthase subunit PurQ / glutaminase: Spa2297_15795; phosphoribosylformylglycinamidine synthase subunit PurL: Spa2297_15790.
(5) 2-(Formamido)-N1-(5'-phosphoribosyl)acetamidine <=> Aminoimidazole ribotide. ATP + 2-(Formamido)-N1-(5'-phosphoribosyl)acetamidine <=> ADP + Orthophosphate + Aminoimidazole ribotide (R04208, EC 6.3.3.1). Catalysed by phosphoribosylformylglycinamidine cyclo-ligase: Spa2297_15760.
(6) Aminoimidazole ribotide <=> 5-Carboxyamino-1-(5-phospho-D-ribosyl)imidazole. ATP + Aminoimidazole ribotide + HCO3- <=> ADP + Orthophosphate + 5-Carboxyamino-1-(5-phospho-D-ribosyl)imidazole (R07404, EC 6.3.4.18). Catalysed by 5-(carboxyamino)imidazole ribonucleotide synthase: Spa2297_13260.
(7) 5-Carboxyamino-1-(5-phospho-D-ribosyl)imidazole <=> 1-(5-Phospho-D-ribosyl)-5-amino-4-imidazolecarboxylate (R07405, EC 5.4.99.18). Catalysed by 5-(carboxyamino)imidazole ribonucleotide mutase: Spa2297_13255.
(8) 1-(5-Phospho-D-ribosyl)-5-amino-4-imidazolecarboxylate <=> 1-(5'-Phosphoribosyl)-5-amino-4-(N-succinocarboxamide)-imidazole. ATP + 1-(5-Phospho-D-ribosyl)-5-amino-4-imidazolecarboxylate + L-Aspartate <=> ADP + Orthophosphate + 1-(5'-Phosphoribosyl)-5-amino-4-(N-succinocarboxamide)-imidazole (R04591, EC 6.3.2.6). Catalysed by phosphoribosylaminoimidazole-succinocarboxamide synthase: Spa2297_15845.
(9) 1-(5'-Phosphoribosyl)-5-amino-4-(N-succinocarboxamide)-imidazole <=> 1-(5'-Phosphoribosyl)-5-amino-4-imidazolecarboxamide. 1-(5'-Phosphoribosyl)-5-amino-4-(N-succinocarboxamide)-imidazole <=> Fumarate + 1-(5'-Phosphoribosyl)-5-amino-4-imidazolecarboxamide (R04559, EC 4.3.2.2). Catalysed by adenylosuccinate lyase: Spa2297_04575.
(10) 1-(5'-Phosphoribosyl)-5-amino-4-imidazolecarboxamide <=> 1-(5'-Phosphoribosyl)-5-formamido-4-imidazolecarboxamide. 10-Formyltetrahydrofolate + 1-(5'-Phosphoribosyl)-5-amino-4-imidazolecarboxamide <=> Tetrahydrofolate + 1-(5'-Phosphoribosyl)-5-formamido-4-imidazolecarboxamide (R04560, EC 2.1.2.3). Catalysed by phosphoribosylaminoimidazolecarboxamide formyltransferase / IMP cyclohydrolase: Spa2297_20325.
(11) 1-(5'-Phosphoribosyl)-5-formamido-4-imidazolecarboxamide <=> IMP. IMP + H2O <=> 1-(5'-Phosphoribosyl)-5-formamido-4-imidazolecarboxamide (R01127, EC 3.5.4.10). Catalysed by phosphoribosylaminoimidazolecarboxamide formyltransferase / IMP cyclohydrolase: Spa2297_20325.

## Reaction sequence 6
(1) alpha-D-Glucose <=> alpha-D-Glucose 6-phosphate. ATP + alpha-D-Glucose <=> ADP + alpha-D-Glucose 6-phosphate (R01786, EC 2.7.1.2). Catalysed by glucokinase: Spa2297_03575, Spa2297_08740, Spa2297_14850, Spa2297_26500. Alternatively: Polyphosphate + alpha-D-Glucose <=> Polyphosphate + alpha-D-Glucose 6-phosphate (R02189, EC 2.7.1.63). Catalysed by polyphosphate glucokinase: Spa2297_21425.
(2) alpha-D-Glucose 6-phosphate <=> D-Fructose 6-phosphate. Reaction R13199 (Spa2297_07825, Spa2297_27685), as in step 9 of reaction sequence 3.
(3) D-Fructose 6-phosphate <=> D-Fructose 1,6-bisphosphate. ATP + D-Fructose 6-phosphate <=> ADP + D-Fructose 1,6-bisphosphate (R00756, EC 2.7.1.11). Catalysed by ATP-dependent phosphofructokinase / diphosphate-dependent phosphofructokinase: Spa2297_04390, Spa2297_08705, Spa2297_22935.
(4) D-Fructose 1,6-bisphosphate <=> Glycerone phosphate + D-Glyceraldehyde 3-phosphate (R01068, EC 4.1.2.13). Catalysed by fructose-bisphosphate aldolase, class II: Spa2297_03485, Spa2297_17575.
(5) Glycerone phosphate <=> D-Glyceraldehyde 3-phosphate. D-Glyceraldehyde 3-phosphate <=> Glycerone phosphate (R01015, EC 5.3.1.1). Catalysed by triosephosphate isomerase (TIM): Spa2297_07840.
(6) D-Glyceraldehyde 3-phosphate <=> 3-Phospho-D-glyceroyl phosphate. D-Glyceraldehyde 3-phosphate + Orthophosphate + NAD+ <=> 3-Phospho-D-glyceroyl phosphate + NADH + H+ (R01061, EC 1.2.1.12). Catalysed by glyceraldehyde 3-phosphate dehydrogenase (phosphorylating): Spa2297_01190, Spa2297_03165, Spa2297_07850.
(7) 3-Phospho-D-glyceroyl phosphate <=> 3-Phospho-D-glycerate. ATP + 3-Phospho-D-glycerate <=> ADP + 3-Phospho-D-glyceroyl phosphate (R01512, EC 2.7.2.3). Catalysed by phosphoglycerate kinase: pgk (Spa2297_07845).
(8) 3-Phospho-D-glycerate <=> 2-Phospho-D-glycerate. 2-Phospho-D-glycerate <=> 3-Phospho-D-glycerate (R01518, EC 5.4.2.11). Catalysed by 2,3-bisphosphoglycerate-dependent phosphoglycerate mutase: Spa2297_15145.
(9) 2-Phospho-D-glycerate <=> Phosphoenolpyruvate. 2-Phospho-D-glycerate <=> Phosphoenolpyruvate + H2O (R00658, EC 4.2.1.11). Catalysed by enolase 1/2/3: Spa2297_13445, Spa2297_31815.
(10) Phosphoenolpyruvate <=> Pyruvate. ATP + Pyruvate <=> ADP + Phosphoenolpyruvate (R00200, EC 2.7.1.40). Catalysed by pyruvate kinase: Spa2297_08195, Spa2297_22920.

## Reaction sequence 7
(1) 5-Phospho-alpha-D-ribose 1-diphosphate <=> 1-(5-Phospho-D-ribosyl)-ATP. 1-(5-Phospho-D-ribosyl)-ATP + Diphosphate <=> ATP + 5-Phospho-alpha-D-ribose 1-diphosphate (R01071, EC 2.4.2.17). Catalysed by ATP phosphoribosyltransferase: Spa2297_05410.
(2) 1-(5-Phospho-D-ribosyl)-ATP <=> Phosphoribosyl-AMP. 1-(5-Phospho-D-ribosyl)-ATP + H2O <=> Phosphoribosyl-AMP + Diphosphate (R04035, EC 3.6.1.31). Catalysed by phosphoribosyl-ATP pyrophosphohydrolase: Spa2297_05415.
(3) Phosphoribosyl-AMP <=> 5-(5-Phospho-D-ribosylaminoformimino)-1-(5-phosphoribosyl)-imidazole-4-carboxamide. Phosphoribosyl-AMP + H2O <=> 5-(5-Phospho-D-ribosylaminoformimino)-1-(5-phosphoribosyl)-imidazole-4-carboxamide (R04037, EC 3.5.4.19). Catalysed by phosphoribosyl-AMP cyclohydrolase: Spa2297_08330.
(4) 5-(5-Phospho-D-ribosylaminoformimino)-1-(5-phosphoribosyl)-imidazole-4-carboxamide <=> N-(5'-Phospho-D-1'-ribulosylformimino)-5-amino-1-(5''-phospho-D-ribosyl)-4-imidazolecarboxamide (R04640, EC 5.3.1.16). Catalysed by phosphoribosyl isomerase A: Spa2297_08360.
(5) N-(5'-Phospho-D-1'-ribulosylformimino)-5-amino-1-(5''-phospho-D-ribosyl)-4-imidazolecarboxamide <=> D-erythro-1-(Imidazol-4-yl)glycerol 3-phosphate. N-(5'-Phospho-D-1'-ribulosylformimino)-5-amino-1-(5''-phospho-D-ribosyl)-4-imidazolecarboxamide + L-Glutamine <=> D-erythro-1-(Imidazol-4-yl)glycerol 3-phosphate + 1-(5'-Phosphoribosyl)-5-amino-4-imidazolecarboxamide + L-Glutamate (R04558, EC 4.3.2.10). Catalysed by imidazole glycerol-phosphate synthase subunit HisF: Spa2297_08350; imidazole glycerol-phosphate synthase subunit HisH: Spa2297_08365.
(6) D-erythro-1-(Imidazol-4-yl)glycerol 3-phosphate <=> 3-(Imidazol-4-yl)-2-oxopropyl phosphate. D-erythro-1-(Imidazol-4-yl)glycerol 3-phosphate <=> 3-(Imidazol-4-yl)-2-oxopropyl phosphate + H2O (R03457, EC 4.2.1.19). Catalysed by imidazoleglycerol-phosphate dehydratase: Spa2297_08370.
(7) 3-(Imidazol-4-yl)-2-oxopropyl phosphate <=> L-Histidinol phosphate. L-Histidinol phosphate + 2-Oxoglutarate <=> 3-(Imidazol-4-yl)-2-oxopropyl phosphate + L-Glutamate (R03243, EC 2.6.1.9). Catalysed by histidinol-phosphate aminotransferase: Spa2297_07415, Spa2297_08375, Spa2297_16305, Spa2297_33015.
(8) L-Histidinol phosphate <=> L-Histidinol. L-Histidinol phosphate + H2O <=> L-Histidinol + Orthophosphate (R03013, EC 3.1.3.15). Catalysed by histidinol-phosphatase: Spa2297_22015.
(9) L-Histidinol <=> L-Histidinal. L-Histidinol + NAD+ <=> L-Histidinal + NADH + H+ (R03012, EC 1.1.1.23). Catalysed by histidinol dehydrogenase: Spa2297_08380.
(10) L-Histidinal <=> L-Histidine. L-Histidinal + H2O + NAD+ <=> L-Histidine + NADH + H+ (R01163, EC 1.1.1.23). Catalysed by histidinol dehydrogenase: Spa2297_08380.

## Reaction sequence 8
(1) L-Aspartate <=> 4-Phospho-L-aspartate. ATP + L-Aspartate <=> ADP + 4-Phospho-L-aspartate (R00480, EC 2.7.2.4). Catalysed by aspartate kinase: Spa2297_17745.
(2) 4-Phospho-L-aspartate <=> L-Aspartate 4-semialdehyde. L-Aspartate 4-semialdehyde + Orthophosphate + NADP+ <=> 4-Phospho-L-aspartate + NADPH + H+ (R02291, EC 1.2.1.11). Catalysed by aspartate-semialdehyde dehydrogenase: Spa2297_11185, Spa2297_17750.
(3) L-Aspartate 4-semialdehyde <=> (2S,4S)-4-Hydroxy-2,3,4,5-tetrahydrodipicolinate. L-Aspartate 4-semialdehyde + Pyruvate <=> (2S,4S)-4-Hydroxy-2,3,4,5-tetrahydrodipicolinate + H2O (R10147, EC 4.3.3.7). Catalysed by 4-hydroxy-tetrahydrodipicolinate synthase: Spa2297_01485, Spa2297_07540, Spa2297_07635, Spa2297_24260.
(4) (2S,4S)-4-Hydroxy-2,3,4,5-tetrahydrodipicolinate <=> 2,3,4,5-Tetrahydrodipicolinate. 2,3,4,5-Tetrahydrodipicolinate + NAD+ + H2O <=> (2S,4S)-4-Hydroxy-2,3,4,5-tetrahydrodipicolinate + NADH + H+ (R04198, EC 1.17.1.8). Catalysed by 4-hydroxy-tetrahydrodipicolinate reductase: Spa2297_24235. Alternatively: 2,3,4,5-Tetrahydrodipicolinate + NADP+ + H2O <=> (2S,4S)-4-Hydroxy-2,3,4,5-tetrahydrodipicolinate + NADPH + H+ (R04199, EC 1.17.1.8). Catalysed by 4-hydroxy-tetrahydrodipicolinate reductase: Spa2297_24235.
(5) 2,3,4,5-Tetrahydrodipicolinate <=> N-Succinyl-2-L-amino-6-oxoheptanedioate. Succinyl-CoA + 2,3,4,5-Tetrahydrodipicolinate + H2O <=> CoA + N-Succinyl-2-L-amino-6-oxoheptanedioate (R04365, EC 2.3.1.117). Catalysed by 2,3,4,5-tetrahydropyridine-2,6-dicarboxylate N-succinyltransferase: Spa2297_07710.
(6) N-Succinyl-2-L-amino-6-oxoheptanedioate <=> N-Succinyl-LL-2,6-diaminoheptanedioate. N-Succinyl-LL-2,6-diaminoheptanedioate + 2-Oxoglutarate <=> N-Succinyl-2-L-amino-6-oxoheptanedioate + L-Glutamate (R04475, EC 2.6.1.17). Catalysed by acetylornithine/N-succinyldiaminopimelate aminotransferase: Spa2297_06070, Spa2297_33065; N-succinyldiaminopimelate aminotransferase: Spa2297_02875, Spa2297_17545.
(7) N-Succinyl-LL-2,6-diaminoheptanedioate <=> LL-2,6-Diaminoheptanedioate. N-Succinyl-LL-2,6-diaminoheptanedioate + H2O <=> Succinate + LL-2,6-Diaminoheptanedioate (R02734, EC 3.5.1.18). Catalysed by succinyl-diaminopimelate desuccinylase: Spa2297_21665.
(8) LL-2,6-Diaminoheptanedioate <=> meso-2,6-Diaminoheptanedioate (R02735, EC 5.1.1.7). Catalysed by diaminopimelate epimerase: Spa2297_24515.
(9) meso-2,6-Diaminoheptanedioate <=> L-Lysine. meso-2,6-Diaminoheptanedioate <=> L-Lysine + CO2 (R00451, EC 4.1.1.20). Catalysed by diaminopimelate decarboxylase: Spa2297_13335, Spa2297_14130, Spa2297_22590.

## Reaction sequence 9
(1) L-Glutamate <=> L-Glutamyl-tRNA(Glu). tRNA(Glu) + L-Glutamate + ATP <=> L-Glutamyl-tRNA(Glu) + Diphosphate + AMP (R05578, EC 6.1.1.17). Catalysed by glutamyl-tRNA synthetase: Spa2297_23500.
(2) L-Glutamyl-tRNA(Glu) <=> (S)-4-Amino-5-oxopentanoate. L-Glutamyl-tRNA(Glu) + NADPH + H+ <=> (S)-4-Amino-5-oxopentanoate + tRNA(Glu) + NADP+ (R04109, EC 1.2.1.70). Catalysed by glutamyl-tRNA reductase: Spa2297_18585.
(3) (S)-4-Amino-5-oxopentanoate <=> 5-Aminolevulinate. 5-Aminolevulinate <=> (S)-4-Amino-5-oxopentanoate (R02272, EC 5.4.3.8). Catalysed by glutamate-1-semialdehyde 2,1-aminomutase: Spa2297_18780, Spa2297_31705.
(4) 5-Aminolevulinate <=> Porphobilinogen. 2 5-Aminolevulinate <=> Porphobilinogen + 2 H2O (R00036, EC 4.2.1.24). Catalysed by porphobilinogen synthase: Spa2297_18610.
(5) Porphobilinogen <=> Hydroxymethylbilane. 4 Porphobilinogen + H2O <=> Hydroxymethylbilane + 4 Ammonia (R00084, EC 2.5.1.61). Catalysed by hydroxymethylbilane synthase: Spa2297_01960, Spa2297_18590.
(6) Hydroxymethylbilane <=> Uroporphyrinogen III. Hydroxymethylbilane <=> Uroporphyrinogen III + H2O (R03165, EC 4.2.1.75). Catalysed by uroporphyrinogen-III synthase: Spa2297_12775; uroporphyrinogen III methyltransferase / synthase: Spa2297_18595.
(7) Uroporphyrinogen III <=> Coproporphyrinogen III. Uroporphyrinogen III <=> Coproporphyrinogen III + 4 CO2 (R03197, EC 4.1.1.37). Catalysed by uroporphyrinogen decarboxylase: Spa2297_25355.
(8) Coproporphyrinogen III <=> Protoporphyrinogen IX. Coproporphyrinogen III + 2 S-Adenosyl-L-methionine <=> Protoporphyrinogen IX + 2 CO2 + 2 L-Methionine + 2 5'-Deoxyadenosine (R06895, EC 1.3.98.3). Catalysed by oxygen-independent coproporphyrinogen III oxidase: Spa2297_25640.
(9) Protoporphyrinogen IX <=> Protoporphyrin. Protoporphyrinogen IX + 3 Oxygen <=> Protoporphyrin + 3 Hydrogen peroxide (R03222, EC 1.3.3.4). Catalysed by protoporphyrinogen/coproporphyrinogen III oxidase: Spa2297_25410.
(10) Protoporphyrin <=> Heme. Protoporphyrin + Fe2+ <=> Heme + 2 H+ (R00310, EC 4.98.1.1). Catalysed by protoporphyrin/coproporphyrin ferrochelatase: Spa2297_24815.

## Reaction sequence 10
(1) Cob(II)yrinate a,c diamide <=> Adenosyl cobyrinate a,c diamide. 2 ATP + 2 Cob(II)yrinate a,c diamide + [Reduced NADPH---hemoprotein reductase] <=> 2 Triphosphate + 2 Adenosyl cobyrinate a,c diamide + [Oxidized NADPH---hemoprotein reductase] (R12184, EC 2.5.1.17). Catalysed by cob(I)alamin adenosyltransferase: Spa2297_22730; cob(I)alamin adenosyltransferase: Spa2297_07395.
(2) Adenosyl cobyrinate a,c diamide <=> Adenosyl cobyrinate hexaamide. Adenosyl cobyrinate a,c diamide + 4 L-Glutamine + 4 ATP + 4 H2O <=> Adenosyl cobyrinate hexaamide + 4 L-Glutamate + 4 Orthophosphate + 4 ADP (R05225, EC 6.3.5.10). Catalysed by adenosylcobyric acid synthase: Spa2297_07385.
(3) Adenosyl cobyrinate hexaamide <=> Adenosyl cobinamide. ATP + Adenosyl cobyrinate hexaamide + (R)-1-Aminopropan-2-ol <=> ADP + Orthophosphate + Adenosyl cobinamide (R07302, EC 6.3.1.10). Catalysed by adenosylcobinamide-phosphate synthase: Spa2297_07380.

The pathway described above: Metabolic pathways - Streptomyces parvulus
KEGG pathway spav01100
Class: Pathway map
